# Fatty acid metabolism - Sphingomonas sp. CL5.1
KEGG pathway spcl01212
Organism: Sphingomonas sp. CL5.1 (Prokaryotes > Bacteria > Alphaproteobacteria > Sphingomonas)
Genes are placed on KEGG's reference pathway by orthology. The organism may not use every step.
Class: Pathway map

Fatty acid biosynthesis, elongation (module M00083, complete in this genome):
Step 1: Acetyl-[acyl-carrier protein] + Malonyl-[acyl-carrier protein] => Acetoacetyl-[acp]. Acetyl-[acyl-carrier protein] + Malonyl-[acyl-carrier protein] <=> Acetoacetyl-[acp] + CO2 + Acyl-carrier protein (R04355, EC 2.3.1.179). Catalysed by 3-oxoacyl-[acyl-carrier-protein] synthase II: fabF (F9288_02240), fabF (F9288_11550).
Step 2: Acetoacetyl-[acp] => (3R)-3-Hydroxybutanoyl-[acyl-carrier protein]. (3R)-3-Hydroxybutanoyl-[acyl-carrier protein] + NADP+ <=> Acetoacetyl-[acp] + NADPH + H+ (R04533, EC 1.1.1.100). Catalysed by 3-oxoacyl-[acyl-carrier protein] reductase: F9288_03700, F9288_06365, F9288_08660, F9288_10065, fabG (F9288_11535), F9288_16980.
Step 3: (3R)-3-Hydroxybutanoyl-[acyl-carrier protein] => But-2-enoyl-[acyl-carrier protein]. (3R)-3-Hydroxybutanoyl-[acyl-carrier protein] <=> But-2-enoyl-[acyl-carrier protein] + H2O (R04428, EC 4.2.1.59). Catalysed by 3-hydroxyacyl-[acyl-carrier-protein] dehydratase: fabZ (F9288_16520).
Step 4: But-2-enoyl-[acyl-carrier protein] => Butyryl-[acp]. Butyryl-[acp] + NAD+ <=> But-2-enoyl-[acyl-carrier protein] + NADH + H+ (R04429, EC 1.3.1.9). Catalysed by enoyl-[acyl-carrier protein] reductase I: fabI (F9288_20635); enoyl-[acyl-carrier protein] reductase II: F9288_01255, F9288_20455. Alternatively: Butyryl-[acp] + NADP+ <=> But-2-enoyl-[acyl-carrier protein] + NADPH + H+ (R04430, EC 1.3.1.10). Catalysed by enoyl-[acyl-carrier protein] reductase I: fabI.
Step 5: Butyryl-[acp] + Malonyl-[acyl-carrier protein] => 3-Oxohexanoyl-[acp]. Butyryl-[acp] + Malonyl-[acyl-carrier protein] <=> 3-Oxohexanoyl-[acp] + CO2 + Acyl-carrier protein (R04952, EC 2.3.1.179). Catalysed by 3-oxoacyl-[acyl-carrier-protein] synthase II: fabF.
Step 6: 3-Oxohexanoyl-[acp] => (3R)-3-Hydroxyhexanoyl-[acyl-carrier protein]. (3R)-3-Hydroxyhexanoyl-[acyl-carrier protein] + NADP+ <=> 3-Oxohexanoyl-[acp] + NADPH + H+ (R04953, EC 1.1.1.100). Catalysed by 3-oxoacyl-[acyl-carrier protein] reductase: F9288_03700, F9288_06365, F9288_08660, F9288_10065, fabG, F9288_16980.
Step 7: (3R)-3-Hydroxyhexanoyl-[acyl-carrier protein] => trans-Hex-2-enoyl-[acp]. (3R)-3-Hydroxyhexanoyl-[acyl-carrier protein] <=> trans-Hex-2-enoyl-[acp] + H2O (R04954, EC 4.2.1.59). Catalysed by 3-hydroxyacyl-[acyl-carrier-protein] dehydratase: fabZ.
Step 8: trans-Hex-2-enoyl-[acp] => Hexanoyl-[acp]. Hexanoyl-[acp] + NAD+ <=> trans-Hex-2-enoyl-[acp] + NADH + H+ (R04955, EC 1.3.1.9). Catalysed by enoyl-[acyl-carrier protein] reductase I: fabI; enoyl-[acyl-carrier protein] reductase II: F9288_01255, F9288_20455. Alternatively: Hexanoyl-[acp] + NADP+ <=> trans-Hex-2-enoyl-[acp] + NADPH + H+ (R04956, EC 1.3.1.10). Catalysed by enoyl-[acyl-carrier protein] reductase I: fabI.
Step 9: Hexanoyl-[acp] + Malonyl-[acyl-carrier protein] => 3-Oxooctanoyl-[acp]. Hexanoyl-[acp] + Malonyl-[acyl-carrier protein] <=> 3-Oxooctanoyl-[acp] + CO2 + Acyl-carrier protein (R04957, EC 2.3.1.179). Catalysed by 3-oxoacyl-[acyl-carrier-protein] synthase II: fabF.
Step 10: 3-Oxooctanoyl-[acp] => (3R)-3-Hydroxyoctanoyl-[acyl-carrier protein]. (3R)-3-Hydroxyoctanoyl-[acyl-carrier protein] + NADP+ <=> 3-Oxooctanoyl-[acp] + NADPH + H+ (R04536, EC 1.1.1.100). Catalysed by 3-oxoacyl-[acyl-carrier protein] reductase: F9288_03700, F9288_06365, F9288_08660, F9288_10065, fabG, F9288_16980.
Step 11: (3R)-3-Hydroxyoctanoyl-[acyl-carrier protein] => trans-Oct-2-enoyl-[acp]. (3R)-3-Hydroxyoctanoyl-[acyl-carrier protein] <=> trans-Oct-2-enoyl-[acp] + H2O (R04537, EC 4.2.1.59). Catalysed by 3-hydroxyacyl-[acyl-carrier-protein] dehydratase: fabZ.
Step 12: trans-Oct-2-enoyl-[acp] => Octanoyl-[acp]. Octanoyl-[acp] + NAD+ <=> trans-Oct-2-enoyl-[acp] + NADH + H+ (R04958, EC 1.3.1.9). Catalysed by enoyl-[acyl-carrier protein] reductase I: fabI; enoyl-[acyl-carrier protein] reductase II: F9288_01255, F9288_20455. Alternatively: Octanoyl-[acp] + NADP+ <=> trans-Oct-2-enoyl-[acp] + NADPH + H+ (R04959, EC 1.3.1.10). Catalysed by enoyl-[acyl-carrier protein] reductase I: fabI.
Step 13: Octanoyl-[acp] + Malonyl-[acyl-carrier protein] => 3-Oxodecanoyl-[acp]. Octanoyl-[acp] + Malonyl-[acyl-carrier protein] <=> 3-Oxodecanoyl-[acp] + CO2 + Acyl-carrier protein (R04960, EC 2.3.1.179). Catalysed by 3-oxoacyl-[acyl-carrier-protein] synthase II: fabF.
Step 14: 3-Oxodecanoyl-[acp] => (3R)-3-Hydroxydecanoyl-[acyl-carrier protein]. (3R)-3-Hydroxydecanoyl-[acyl-carrier protein] + NADP+ <=> 3-Oxodecanoyl-[acp] + NADPH (R04534, EC 1.1.1.100). Catalysed by 3-oxoacyl-[acyl-carrier protein] reductase: F9288_03700, F9288_06365, F9288_08660, F9288_10065, fabG, F9288_16980.
Step 15: (3R)-3-Hydroxydecanoyl-[acyl-carrier protein] => trans-Dec-2-enoyl-[acp]. (3R)-3-Hydroxydecanoyl-[acyl-carrier protein] <=> trans-Dec-2-enoyl-[acp] + H2O (R04535, EC 4.2.1.59). Catalysed by 3-hydroxyacyl-[acyl-carrier-protein] dehydratase: fabZ.
Step 16: trans-Dec-2-enoyl-[acp] => Decanoyl-[acp]. Decanoyl-[acp] + NAD+ <=> trans-Dec-2-enoyl-[acp] + NADH + H+ (R04961, EC 1.3.1.9). Catalysed by enoyl-[acyl-carrier protein] reductase I: fabI; enoyl-[acyl-carrier protein] reductase II: F9288_01255, F9288_20455. Alternatively: Decanoyl-[acp] + NADP+ <=> trans-Dec-2-enoyl-[acp] + NADPH + H+ (R04962, EC 1.3.1.10). Catalysed by enoyl-[acyl-carrier protein] reductase I: fabI.
Step 17: Decanoyl-[acp] + Malonyl-[acyl-carrier protein] => 3-Oxododecanoyl-[acp]. Decanoyl-[acp] + Malonyl-[acyl-carrier protein] <=> 3-Oxododecanoyl-[acp] + CO2 + Acyl-carrier protein (R04963, EC 2.3.1.179). Catalysed by 3-oxoacyl-[acyl-carrier-protein] synthase II: fabF.
Step 18: 3-Oxododecanoyl-[acp] => (3R)-3-Hydroxydodecanoyl-[acyl-carrier protein]. (3R)-3-Hydroxydodecanoyl-[acyl-carrier protein] + NADP+ <=> 3-Oxododecanoyl-[acp] + NADPH + H+ (R04964, EC 1.1.1.100). Catalysed by 3-oxoacyl-[acyl-carrier protein] reductase: F9288_03700, F9288_06365, F9288_08660, F9288_10065, fabG, F9288_16980.
Step 19: (3R)-3-Hydroxydodecanoyl-[acyl-carrier protein] => trans-Dodec-2-enoyl-[acp]. (3R)-3-Hydroxydodecanoyl-[acyl-carrier protein] <=> trans-Dodec-2-enoyl-[acp] + H2O (R04965, EC 4.2.1.59). Catalysed by 3-hydroxyacyl-[acyl-carrier-protein] dehydratase: fabZ.
Step 20: trans-Dodec-2-enoyl-[acp] => Dodecanoyl-[acyl-carrier protein]. Dodecanoyl-[acyl-carrier protein] + NAD+ <=> trans-Dodec-2-enoyl-[acp] + NADH + H+ (R04724, EC 1.3.1.9). Catalysed by enoyl-[acyl-carrier protein] reductase I: fabI; enoyl-[acyl-carrier protein] reductase II: F9288_01255, F9288_20455. Alternatively: Dodecanoyl-[acyl-carrier protein] + NADP+ <=> trans-Dodec-2-enoyl-[acp] + NADPH + H+ (R04725, EC 1.3.1.10). Catalysed by enoyl-[acyl-carrier protein] reductase I: fabI.
Step 21: Dodecanoyl-[acyl-carrier protein] + Malonyl-[acyl-carrier protein] => 3-Oxotetradecanoyl-[acp]. Dodecanoyl-[acyl-carrier protein] + Malonyl-[acyl-carrier protein] <=> 3-Oxotetradecanoyl-[acp] + CO2 + Acyl-carrier protein (R04726, EC 2.3.1.179). Catalysed by 3-oxoacyl-[acyl-carrier-protein] synthase II: fabF.
Step 22: 3-Oxotetradecanoyl-[acp] => (3R)-3-Hydroxytetradecanoyl-[acyl-carrier protein]. (3R)-3-Hydroxytetradecanoyl-[acyl-carrier protein] + NADP+ <=> 3-Oxotetradecanoyl-[acp] + NADPH + H+ (R04566, EC 1.1.1.100). Catalysed by 3-oxoacyl-[acyl-carrier protein] reductase: F9288_03700, F9288_06365, F9288_08660, F9288_10065, fabG, F9288_16980.
Step 23: (3R)-3-Hydroxytetradecanoyl-[acyl-carrier protein] => trans-Tetradec-2-enoyl-[acp]. (3R)-3-Hydroxytetradecanoyl-[acyl-carrier protein] <=> trans-Tetradec-2-enoyl-[acp] + H2O (R04568, EC 4.2.1.59). Catalysed by 3-hydroxyacyl-[acyl-carrier-protein] dehydratase: fabZ.
Step 24: trans-Tetradec-2-enoyl-[acp] => Tetradecanoyl-[acp]. Tetradecanoyl-[acp] + NAD+ <=> trans-Tetradec-2-enoyl-[acp] + NADH + H+ (R04966, EC 1.3.1.9). Catalysed by enoyl-[acyl-carrier protein] reductase I: fabI; enoyl-[acyl-carrier protein] reductase II: F9288_01255, F9288_20455. Alternatively: Tetradecanoyl-[acp] + NADP+ <=> trans-Tetradec-2-enoyl-[acp] + NADPH + H+ (R04967, EC 1.3.1.10). Catalysed by enoyl-[acyl-carrier protein] reductase I: fabI.
Step 25: Tetradecanoyl-[acp] + Malonyl-[acyl-carrier protein] => 3-Oxohexadecanoyl-[acp]. Tetradecanoyl-[acp] + Malonyl-[acyl-carrier protein] <=> 3-Oxohexadecanoyl-[acp] + CO2 + Acyl-carrier protein (R04968, EC 2.3.1.179). Catalysed by 3-oxoacyl-[acyl-carrier-protein] synthase II: fabF.
Step 26: 3-Oxohexadecanoyl-[acp] => (3R)-3-Hydroxypalmitoyl-[acyl-carrier protein]. (3R)-3-Hydroxypalmitoyl-[acyl-carrier protein] + NADP+ <=> 3-Oxohexadecanoyl-[acp] + NADPH + H+ (R04543, EC 1.1.1.100). Catalysed by 3-oxoacyl-[acyl-carrier protein] reductase: F9288_03700, F9288_06365, F9288_08660, F9288_10065, fabG, F9288_16980.
Step 27: (3R)-3-Hydroxypalmitoyl-[acyl-carrier protein] => trans-Hexadec-2-enoyl-[acp]. (3R)-3-Hydroxypalmitoyl-[acyl-carrier protein] <=> trans-Hexadec-2-enoyl-[acp] + H2O (R04544, EC 4.2.1.59). Catalysed by 3-hydroxyacyl-[acyl-carrier-protein] dehydratase: fabZ.
Step 28: trans-Hexadec-2-enoyl-[acp] => Hexadecanoyl-[acp]. Hexadecanoyl-[acp] + NAD+ <=> trans-Hexadec-2-enoyl-[acp] + NADH + H+ (R04969, EC 1.3.1.9). Catalysed by enoyl-[acyl-carrier protein] reductase I: fabI; enoyl-[acyl-carrier protein] reductase II: F9288_01255, F9288_20455. Alternatively: Hexadecanoyl-[acp] + NADP+ <=> trans-Hexadec-2-enoyl-[acp] + NADPH + H+ (R04970, EC 1.3.1.10). Catalysed by enoyl-[acyl-carrier protein] reductase I: fabI.

beta-Oxidation (module M00087, complete in this genome):
Step 1: Palmitoyl-CoA => trans-Hexadec-2-enoyl-CoA. Palmitoyl-CoA + FAD <=> trans-Hexadec-2-enoyl-CoA + FADH2 (R01279, EC 1.3.8.7, 1.3.8.8). Catalysed by acyl-CoA dehydrogenase: F9288_03695, F9288_06025, F9288_06295, F9288_06795, F9288_09790, F9288_11780, F9288_11840, F9288_12330, F9288_13660, F9288_13820, F9288_15095, F9288_19390, F9288_20810; long-chain-acyl-CoA dehydrogenase: F9288_19965.
Step 2: trans-Hexadec-2-enoyl-CoA <=> (S)-3-Hydroxyhexadecanoyl-CoA. (S)-3-Hydroxyhexadecanoyl-CoA <=> trans-Hexadec-2-enoyl-CoA + H2O (R04738, EC 4.2.1.17). Catalysed by enoyl-CoA hydratase: F9288_04915, F9288_11945, F9288_12075.
Step 3: (S)-3-Hydroxyhexadecanoyl-CoA <=> 3-Oxopalmitoyl-CoA. (S)-3-Hydroxyhexadecanoyl-CoA + NAD+ <=> 3-Oxopalmitoyl-CoA + NADH + H+ (R04737, EC 1.1.1.35). Catalysed by 3-hydroxyacyl-CoA dehydrogenase: F9288_12300, F9288_19340.
Step 4: 3-Oxopalmitoyl-CoA <=> Tetradecanoyl-CoA + Acetyl-CoA. Tetradecanoyl-CoA + Acetyl-CoA <=> CoA + 3-Oxopalmitoyl-CoA (R03991, EC 2.3.1.16). Catalysed by acetyl-CoA acyltransferase: F9288_18605, F9288_18865, F9288_19860, F9288_19985.
Step 5: Tetradecanoyl-CoA => trans-Tetradec-2-enoyl-CoA. Tetradecanoyl-CoA + FAD <=> trans-Tetradec-2-enoyl-CoA + FADH2 (R03990, EC 1.3.8.7, 1.3.8.8). Catalysed by acyl-CoA dehydrogenase: F9288_03695, F9288_06025, F9288_06295, F9288_06795, F9288_09790, F9288_11780, F9288_11840, F9288_12330, F9288_13660, F9288_13820, F9288_15095, F9288_19390, F9288_20810; long-chain-acyl-CoA dehydrogenase: F9288_19965.
Step 6: trans-Tetradec-2-enoyl-CoA <=> (S)-3-Hydroxytetradecanoyl-CoA. (S)-3-Hydroxytetradecanoyl-CoA <=> trans-Tetradec-2-enoyl-CoA + H2O (R04740, EC 4.2.1.17). Catalysed by enoyl-CoA hydratase: F9288_04915, F9288_11945, F9288_12075.
Step 7: (S)-3-Hydroxytetradecanoyl-CoA <=> 3-Oxotetradecanoyl-CoA. (S)-3-Hydroxytetradecanoyl-CoA + NAD+ <=> 3-Oxotetradecanoyl-CoA + NADH (R04739, EC 1.1.1.35). Catalysed by 3-hydroxyacyl-CoA dehydrogenase: F9288_12300, F9288_19340.
Step 8: 3-Oxotetradecanoyl-CoA <=> Lauroyl-CoA + Acetyl-CoA. Lauroyl-CoA + Acetyl-CoA <=> CoA + 3-Oxotetradecanoyl-CoA (R03858, EC 2.3.1.16). Catalysed by acetyl-CoA acyltransferase: F9288_18605, F9288_18865, F9288_19860, F9288_19985.
Step 9: Lauroyl-CoA => 2-trans-Dodecenoyl-CoA. Lauroyl-CoA + FAD <=> 2-trans-Dodecenoyl-CoA + FADH2 (R03857, EC 1.3.8.7, 1.3.8.8). Catalysed by acyl-CoA dehydrogenase: F9288_03695, F9288_06025, F9288_06295, F9288_06795, F9288_09790, F9288_11780, F9288_11840, F9288_12330, F9288_13660, F9288_13820, F9288_15095, F9288_19390, F9288_20810; long-chain-acyl-CoA dehydrogenase: F9288_19965.
Step 10: 2-trans-Dodecenoyl-CoA <=> (S)-3-Hydroxydodecanoyl-CoA. (S)-3-Hydroxydodecanoyl-CoA <=> 2-trans-Dodecenoyl-CoA + H2O (R04170, EC 4.2.1.17). Catalysed by enoyl-CoA hydratase: F9288_04915, F9288_11945, F9288_12075.
Step 11: (S)-3-Hydroxydodecanoyl-CoA <=> 3-Oxododecanoyl-CoA. (S)-3-Hydroxydodecanoyl-CoA + NAD+ <=> 3-Oxododecanoyl-CoA + NADH + H+ (R04741, EC 1.1.1.35). Catalysed by 3-hydroxyacyl-CoA dehydrogenase: F9288_12300, F9288_19340.
Step 12: 3-Oxododecanoyl-CoA <=> Decanoyl-CoA + Acetyl-CoA. Decanoyl-CoA + Acetyl-CoA <=> CoA + 3-Oxododecanoyl-CoA (R04742, EC 2.3.1.16). Catalysed by acetyl-CoA acyltransferase: F9288_18605, F9288_18865, F9288_19860, F9288_19985.
Step 13: Decanoyl-CoA => trans-Dec-2-enoyl-CoA. Decanoyl-CoA + FAD <=> trans-Dec-2-enoyl-CoA + FADH2 (R04754, EC 1.3.8.7, 1.3.8.8). Catalysed by acyl-CoA dehydrogenase: F9288_03695, F9288_06025, F9288_06295, F9288_06795, F9288_09790, F9288_11780, F9288_11840, F9288_12330, F9288_13660, F9288_13820, F9288_15095, F9288_19390, F9288_20810; long-chain-acyl-CoA dehydrogenase: F9288_19965.
Step 14: trans-Dec-2-enoyl-CoA <=> (S)-Hydroxydecanoyl-CoA. (S)-Hydroxydecanoyl-CoA <=> trans-Dec-2-enoyl-CoA + H2O (R04744, EC 4.2.1.17). Catalysed by enoyl-CoA hydratase: F9288_04915, F9288_11945, F9288_12075.
Step 15: (S)-Hydroxydecanoyl-CoA <=> 3-Oxodecanoyl-CoA. (S)-Hydroxydecanoyl-CoA + NAD+ <=> 3-Oxodecanoyl-CoA + NADH + H+ (R04743, EC 1.1.1.35). Catalysed by 3-hydroxyacyl-CoA dehydrogenase: F9288_12300, F9288_19340.
Step 16: 3-Oxodecanoyl-CoA <=> Octanoyl-CoA + Acetyl-CoA. Octanoyl-CoA + Acetyl-CoA <=> CoA + 3-Oxodecanoyl-CoA (R03778, EC 2.3.1.16). Catalysed by acetyl-CoA acyltransferase: F9288_18605, F9288_18865, F9288_19860, F9288_19985.
Step 17: Octanoyl-CoA => trans-Oct-2-enoyl-CoA. Octanoyl-CoA + FAD <=> trans-Oct-2-enoyl-CoA + FADH2 (R03777, EC 1.3.8.7, 1.3.8.8). Catalysed by acyl-CoA dehydrogenase: F9288_03695, F9288_06025, F9288_06295, F9288_06795, F9288_09790, F9288_11780, F9288_11840, F9288_12330, F9288_13660, F9288_13820, F9288_15095, F9288_19390, F9288_20810; long-chain-acyl-CoA dehydrogenase: F9288_19965.
Step 18: trans-Oct-2-enoyl-CoA <=> (S)-3-Hydroxyoctanoyl-CoA. (S)-3-Hydroxyoctanoyl-CoA <=> trans-Oct-2-enoyl-CoA + H2O (R04746, EC 4.2.1.17). Catalysed by enoyl-CoA hydratase: F9288_04915, F9288_11945, F9288_12075.
Step 19: (S)-3-Hydroxyoctanoyl-CoA <=> 3-Oxooctanoyl-CoA. (S)-3-Hydroxyoctanoyl-CoA + NAD+ <=> 3-Oxooctanoyl-CoA + NADH + H+ (R04745, EC 1.1.1.35). Catalysed by 3-hydroxyacyl-CoA dehydrogenase: F9288_12300, F9288_19340.
Step 20: 3-Oxooctanoyl-CoA <=> Hexanoyl-CoA + Acetyl-CoA. Hexanoyl-CoA + Acetyl-CoA <=> CoA + 3-Oxooctanoyl-CoA (R04747, EC 2.3.1.16). Catalysed by acetyl-CoA acyltransferase: F9288_18605, F9288_18865, F9288_19860, F9288_19985.
Step 21: Hexanoyl-CoA => trans-Hex-2-enoyl-CoA. Hexanoyl-CoA + FAD <=> trans-Hex-2-enoyl-CoA + FADH2 (R04751, EC 1.3.8.7, 1.3.8.8). Catalysed by acyl-CoA dehydrogenase: F9288_03695, F9288_06025, F9288_06295, F9288_06795, F9288_09790, F9288_11780, F9288_11840, F9288_12330, F9288_13660, F9288_13820, F9288_15095, F9288_19390, F9288_20810; long-chain-acyl-CoA dehydrogenase: F9288_19965.
Step 22: trans-Hex-2-enoyl-CoA <=> (S)-Hydroxyhexanoyl-CoA. (S)-Hydroxyhexanoyl-CoA <=> trans-Hex-2-enoyl-CoA + H2O (R04749, EC 4.2.1.17). Catalysed by enoyl-CoA hydratase: F9288_04915, F9288_11945, F9288_12075.
Step 23: (S)-Hydroxyhexanoyl-CoA <=> 3-Oxohexanoyl-CoA. (S)-Hydroxyhexanoyl-CoA + NAD+ <=> 3-Oxohexanoyl-CoA + NADH + H+ (R04748, EC 1.1.1.35). Catalysed by 3-hydroxyacyl-CoA dehydrogenase: F9288_12300, F9288_19340.
Step 24: 3-Oxohexanoyl-CoA <=> Butanoyl-CoA + Acetyl-CoA. Acetyl-CoA + Butanoyl-CoA <=> CoA + 3-Oxohexanoyl-CoA (R01177, EC 2.3.1.16, 2.3.1.9). Catalysed by acetyl-CoA C-acetyltransferase: F9288_04950, F9288_05790, F9288_06035, F9288_06600, F9288_07685, F9288_11260; acetyl-CoA acyltransferase: F9288_18605, F9288_18865, F9288_19860, F9288_19985.
Step 25: Butanoyl-CoA <=> Crotonoyl-CoA. Butanoyl-CoA + FAD <=> FADH2 + Crotonoyl-CoA (R01175, EC 1.3.8.7). Catalysed by acyl-CoA dehydrogenase: F9288_03695, F9288_06025, F9288_06295, F9288_06795, F9288_09790, F9288_11780, F9288_11840, F9288_12330, F9288_13660, F9288_13820, F9288_15095, F9288_19390, F9288_20810.
Step 26: Crotonoyl-CoA <=> (S)-3-Hydroxybutanoyl-CoA. (S)-3-Hydroxybutanoyl-CoA <=> Crotonoyl-CoA + H2O (R03026, EC 4.2.1.17). Catalysed by enoyl-CoA hydratase: F9288_04915, F9288_11945, F9288_12075.
Step 27: (S)-3-Hydroxybutanoyl-CoA <=> Acetoacetyl-CoA. (S)-3-Hydroxybutanoyl-CoA + NAD+ <=> Acetoacetyl-CoA + NADH + H+ (R01975, EC 1.1.1.35). Catalysed by 3-hydroxyacyl-CoA dehydrogenase: F9288_12300, F9288_19340.
Step 28: Acetoacetyl-CoA <=> Acetyl-CoA. 2 Acetyl-CoA <=> CoA + Acetoacetyl-CoA (R00238, EC 2.3.1.16, 2.3.1.9). Catalysed by acetyl-CoA C-acetyltransferase: F9288_04950, F9288_05790, F9288_06035, F9288_06600, F9288_07685, F9288_11260; acetyl-CoA acyltransferase: F9288_18605, F9288_18865, F9288_19860, F9288_19985.

Fatty acid biosynthesis, initiation (module M00082, complete in this genome):
Step 1: Acetyl-CoA => Malonyl-CoA. ATP + Acetyl-CoA + HCO3- <=> ADP + Orthophosphate + Malonyl-CoA (R00742, EC 6.4.1.2). Catalysed by acetyl-CoA carboxylase, biotin carboxylase subunit: accC (F9288_01960); acetyl-CoA carboxylase carboxyl transferase subunit alpha: F9288_15465; acetyl-CoA carboxylase carboxyl transferase subunit beta: F9288_14930; acetyl-CoA carboxylase biotin carboxyl carrier protein: F9288_01955.
Step 2: Malonyl-CoA => Malonyl-[acyl-carrier protein]. Malonyl-CoA + Acyl-carrier protein <=> CoA + Malonyl-[acyl-carrier protein] (R01626, EC 2.3.1.39). Catalysed by [acyl-carrier-protein] S-malonyltransferase: fabD (F9288_11530).
Step 3: From the substrate of step 1: Acetyl-CoA => Acetyl-[acyl-carrier protein]. Reaction R01624. No gene is listed for this step.
Step 4: Acetyl-[acyl-carrier protein] + Malonyl-[acyl-carrier protein] => Acetoacetyl-[acp]. Reaction R04355 (fabF), as in step 1 of module M00083.
- Alternative to steps 3-4: Acetyl-CoA + Malonyl-[acyl-carrier protein] => Acetoacetyl-[acp]. Acetyl-CoA + Malonyl-[acyl-carrier protein] <=> Acetoacetyl-[acp] + CoA + CO2 (R10707, EC 2.3.1.180). Catalysed by 3-oxoacyl-[acyl-carrier-protein] synthase III: F9288_04725.

Further reactions:
- Hexadecanoic acid => Palmitoyl-CoA. ATP + Hexadecanoic acid + CoA <=> AMP + Palmitoyl-CoA + Diphosphate (R01280, EC 6.2.1.3). Catalysed by long-chain-fatty-acid---CoA ligase: F9288_03690, F9288_20365.
- Hexadecanoyl-[acp] => 3-Oxostearoyl-[acp]. Hexadecanoyl-[acp] + Malonyl-[acyl-carrier protein] <=> 3-Oxostearoyl-[acp] + Acyl-carrier protein + CO2 (R07762, EC 2.3.1.179). Catalysed by 3-oxoacyl-[acyl-carrier-protein] synthase II: fabF.
- 3-Oxostearoyl-[acp] => (3R)-3-Hydroxyoctadecanoyl-[acyl-carrier protein]. 3-Oxostearoyl-[acp] + NADPH + H+ <=> (3R)-3-Hydroxyoctadecanoyl-[acyl-carrier protein] + NADP+ (R07763, EC 1.1.1.100). Catalysed by 3-oxoacyl-[acyl-carrier protein] reductase: F9288_03700, F9288_06365, F9288_08660, F9288_10065, fabG, F9288_16980.
- (3R)-3-Hydroxyoctadecanoyl-[acyl-carrier protein] => (2E)-Octadecenoyl-[acp]. (3R)-3-Hydroxyoctadecanoyl-[acyl-carrier protein] <=> (2E)-Octadecenoyl-[acp] + H2O (R07764, EC 2.3.1.-, 4.2.1.-). Catalysed by 3-hydroxyacyl-[acyl-carrier-protein] dehydratase: fabZ.
- (2E)-Octadecenoyl-[acp] => Octadecanoyl-[acyl-carrier protein]. (2E)-Octadecenoyl-[acp] + NADH + H+ <=> Octadecanoyl-[acyl-carrier protein] + NAD+ (R07765, EC 1.3.1.9). Catalysed by enoyl-[acyl-carrier protein] reductase I: fabI; enoyl-[acyl-carrier protein] reductase II: F9288_01255, F9288_20455.

Modules complete in this genome:
- beta-Oxidation, acyl-CoA synthesis (M00086)
- Fatty acid biosynthesis, initiation (M00082)
- Fatty acid biosynthesis, elongation (M00083)
- beta-Oxidation (M00087)
